mevalonate pathway III (archaea) in an organism or community that the file does not name
Subsystem of filtered-Reactions.tbl (DriesClose/Validation-PaRMMoSaHN), a genome-scale metabolic model of an organism or community that the file does not name. It holds 6 reactions and 4 genes.

1. Acetyl-CoA:acetyl-CoA C-acetyltransferase, EC 2.3.1.16, 2.3.1.9
   2 Acetyl-CoA <=> CoA + Acetoacetyl-CoA  (cytosol)
   Genes: KDHFCO_04870

2. acetyl-CoA:acetoacetyl-CoA C-acetyltransferase (thioester-hydrolysing, carboxymethyl-forming), EC 2.3.3.10, 4.1.3.5
   H2O + Acetyl-CoA + Acetoacetyl-CoA => H+ + CoA + HMG-CoA  (cytosol)
   Genes: KDHFCO_04865

3. (R)-Mevalonate:NADP+ oxidoreductase (CoA acylating), EC 1.1.1.34
   2 H+ + 2 NADPH + HMG-CoA => 2 NADP + CoA + Mevalonic acid  (cytosol)
   Genes: KDHFCO_04875

4. Isopentenyl-diphosphate delta3-delta2-isomerase, EC 5.3.3.2
   Isopentenyldiphosphate <=> DMAPP  (cytosol)
   Genes: KDHFCO_02235

5. butanoyl-CoA:acetyl-CoA C-butanoyltransferase, EC 2.3.1.9, 2.3.1.16
   Acetyl-CoA + Butyryl-CoA <=> CoA + 3-Oxohexanoyl-CoA  (cytosol)
   Genes: KDHFCO_04870

6. Isopentenyl phosphate isomerase, EC 5.3.3.2
   Isopentenyl phosphate <=> DMAP  (cytosol)
   Genes: KDHFCO_02235